EMBL GEMs Paeniclostridium sordellii CBA7122: Amino acids and related molecules
Organism: Paeniclostridium sordellii CBA7122
7 reactions and 4 genes.
The model file names no subsystems; reactions are grouped by the subsystem or pathway that their identifiers have in BiGG, VMH, KEGG or MetaCyc, so a group may be only a fragment of its pathway.

1. D alanyl aminopeptidase, EC 3.4.13.22
   D-Alanyl-D-alanine + H2O => 2 D-Alanine  (extracellular space)
   Genes: WP_057542292.1

2. Dihydroxy acid dehydratase  2 3 dihydroxy 3 methylpentanoate
   (R)-2,3-Dihydroxy-3-methylpentanoate => H2O + R 2 Oxo 3 methylpentanoate  (cytosol)
   Genes: WP_057576577.1

3. Isoleucine dehydrogenase, EC 1.4.1.20, 1.4.1.9
   H2O + L-Isoleucine + NAD+ <=> H+ + NADH + Ammonium + R 2 Oxo 3 methylpentanoate  (cytosol)

4. Imidazolonepropionase, EC 3.5.2, 3.5.2.7
   H2O + 4-Imidazolone-5-propanoate => N-Formimidoyl-L-glutamate  (cytosol)
   Genes: WP_057575684.1

5. 5 deoxyribos 5 ylhomocysteinase, EC 4.4.1.21
   H2O + S-Ribosyl-L-homocysteine => L-Homocysteine + D-Ribose  (cytosol)

6. L methionine S oxide reductase  trdrd, EC 1.8.4.13, 1.8.4.14
   Reduced thioredoxin + L Methionine S oxide => H2O + L-Methionine + Oxidized thioredoxin  (cytosol)
   Genes: WP_057536994.1

7. L methionine S oxide reductase  H2O2
   Hydrogen peroxide + L-Methionine => H2O + L Methionine S oxide  (cytosol)
   Genes: WP_057536994.1